EMBL GEMs Sediminibacterium salmoneum NBRC 103935: genome-scale metabolic model of Sediminibacterium salmoneum NBRC 103935
Built automatically with CarveMe from the RefSeq genome (Machado et al. 2018, PMID 30192979).

The model has 1442 reactions, 1101 metabolites and 544 genes. Metabolites by compartment: cytosol 790, periplasm 176, extracellular space 135.
The model file names no subsystems; reactions are grouped by the subsystem or pathway that their identifiers have in BiGG, VMH, KEGG or MetaCyc, so a group may be only a fragment of its pathway.

Subsystems (reactions, genes):
- Exchange and demand reactions: 134, 0
- Cell Envelope Biosynthesis: 124, 36
- Glycerophospholipid metabolism: 116, 11
- Cofactor and Prosthetic Group Biosynthesis: 95, 75
- Transport, Inner Membrane: 88, 18
- Nucleotide Salvage Pathway: 81, 39
- Transport, Outer Membrane Porin: 69, 3
- Alternate Carbon Metabolism: 50, 47
- Lipopolysaccharide Biosynthesis / Recycling: 45, 24
- Membrane Lipid Metabolism: 43, 17
- Transport: 37, 18
- Transport, extracellular: 30, 10
- Murein Recycling: 28, 14
- Purine and Pyrimidine Biosynthesis: 23, 20
- Inorganic Ion Transport and Metabolism: 23, 9
- Tyrosine, Tryptophan, and Phenylalanine Metabolism: 21, 21
- Glycolysis / Gluconeogenesis: 20, 21
- Methionine Metabolism: 19, 9
- Valine, leucine, and isoleucine metabolism: 18, 16
- Oxidative Phosphorylation: 18, 16
- Arginine and proline metabolism: 17, 17
- Reactions with no subsystem: 17, 10
- Lysine metabolism: 16, 8
- Histidine metabolism: 15, 14
- Threonine and Lysine Metabolism: 13, 21
- Murein Biosynthesis: 12, 4
- Transport, Outer Membrane: 11, 3
- Folate Metabolism: 11, 8
- PHAs Metabolism: 10, 2
- Pentose phosphate pathway: 10, 8
- Cysteine Metabolism: 9, 11
- Nitrogen metabolism: 9, 7
- Glycine and Serine Metabolism: 9, 11
- Aromatic Compound degradation: 8, 3
- Amino acids and related molecules: 8, 5
- 4 hydroxyphenylacetate catabolism: 7, 2
- Lipids: 7, 7
- Citric Acid Cycle: 7, 10
- Alanine and Aspartate Metabolism: 6, 8
- Pyruvate metabolism: 5, 3
- Vitamins and Cofactor Biosynthesis: 5, 6
- Central Metabolism: 5, 10
- Glucan Metabolism: 5, 3
- Anaplerotic Reactions: 5, 6
- Lysine biosynthesis: 4, 3
- Purine metabolism: 4, 2
- Valine, leucine and isoleucine degradation: 4, 2
- Fatty acid activation: 4, 2
- Glutamate metabolism: 4, 5
- NAD Metabolism: 4, 4
- Galactose metabolism: 3, 1
- Fatty Acid Degradation: 3, 4
- Riboflavin metabolism: 3, 3
- Nucleotides and nucleic acids: 3, 5
- Nucleotide Metabolism: 3, 3
- TCA cycle: 3, 2
- Amino Acid Metabolism: 3, 2
- Methylglyoxal Metabolism: 3, 3
- Starch metabolism: 3, 2
- Pyrimidine metabolism: 3, 1
- Terpenoid backbone biosynthesis: 3, 2
- Energy Metabolism: 3, 1
- Glycine, serine, alanine, and threonine metabolism: 3, 2
- Fatty acid synthesis: 3, 2
- Glycerolipid metabolism: 2, 2
- Redox Metabolism: 2, 2
- Alternate Carbon and Nitrogen source, Amines and Polyamines Metabolism: 2, 1
- Starch and sucrose metabolism: 2, 3
- Other Amino Acid Metabolism: 2, 2
- Carbohydrates and related molecules: 2, 0
- Respiratory chain: 2, 3
- Glutathione metabolism: 2, 1
- Laminarine Metabolism: 2, 2
- Biomass and maintenance functions: 2, 3
- Gluconeogenesis: 2, 1
- Fatty Acid Metabolism: 2, 0
- Respiration: 2, 1
- Pentose and glucuronate interconversions: 2, 1
- Xylan Metabolism: 2, 1
- Benzoate degradation: 1, 1
- Nucleotides: 1, 1
- IMP Biosynthesis: 1, 2
- Tryptophan metabolism: 1, 1
- Phenylalanine, tyrosine and tryptophan biosynthesis: 1, 2
- beta-Alanine metabolism: 1, 0
- Transport, ABC system: 1, 0
- Folate biosynthesis: 1, 2
- UTP/CTP de novo Synthesis: 1, 1
- Phenylacetyl-CoA pathway: 1, 3
- Cellulose Metabolism: 1, 1
- Glycolysis: 1, 2
- Glycine, serine and threonine metabolism: 1, 0
- One carbon pool by folate: 1, 1
- Membrane Metabolism: 1, 0
- Glyoxylate Metabolism: 1, 0
- Glycogen Metabolism: 1, 1
- Glyoxylate and dicarboxylate metabolism: 1, 1
- Calvin cycle/Pentose phosphate pathway: 1, 0
- Butanoate metabolism: 1, 3
- Tyrosine metabolism: 1, 1
- Citrate cycle (TCA cycle): 1, 1
- Fatty acid elongation: 1, 2
- Fructose and mannose metabolism: 1, 1
- Polyprenyl Metabolism: 1, 0
- Inositol phosphate metabolism: 1, 1
- Other: 1, 0
- Photorespiration/Glyoxylate Degredation: 1, 0
- Aromatic Acid Breakdown: 1, 1
- Phenylalanine metabolism: 1, 5
- CoA Biosynthesis: 1, 0
- Vitamin B6 metabolism: 1, 1
- Pyridoxine Metabolism: 1, 1
- Alternate Carbon source: 1, 0
- Glycogen and sucrose metabolism: 1, 1
- Lipopolysaccharide biosynthesis: 1, 1
- Cofactor and Prosthetic Group Metabolism: 1, 2

Biomass reaction Biomass reaction: 0.000215957 10-Formyltetrahydrofolate + 0.497466 L-Alanine + 0.000215957 S-Adenosyl-L-methionine + 0.286451 L-Arginine + 0.233442 L-Asparagine + 0.233442 L-Aspartate + 52.4155 ATP + 0.00504062 Calcium + 0.00504062 Chloride + 0.000557809 Coenzyme A + 9.68419e-05 Co2+ + 0.129292 CTP + 0.000686609 Cu2+ + 0.0886878 L-Cysteine + 0.0253397 DATP + 0.0261638 DCTP + 0.0261638 DGTP + 0.0253397 DTTP + 0.000215957 Flavin adenine dinucleotide oxidized + 0.00650293 Fe2+ + 0.00756142 Fe3+ + 0.254849 L-Glutamine + 0.254849 L-Glutamate + 0.59329 Glycine + 0.208303 GTP + 47.0666 H2O + 0.0917461 L-Histidine + 0.281354 L-Isoleucine + 0.189029 Potassium + 0.436303 L-Leucine + 0.332324 L-Lysine + 0.148832 L-Methionine + 0.00840103 Magnesium + 0.000215957 5,10-Methylenetetrahydrofolate + 0.000669178 Mn2+ + 9.68419e-05 Menaquinol 8 + 0.00177318 Nicotinamide adenine dinucleotide + 0.000432883 Nicotinamide adenine dinucleotide phosphate + 0.179414 L-Phenylalanine + 0.214074 L-Proline + 0.000215957 Pyridoxal 5'-phosphate + 0.000215957 Riboflavin + 0.208977 L-Serine + 0.004201 Sulfate + 0.000215957 5,6,7,8-Tetrahydrofolate + 0.000215957 Thiamine diphosphate + 0.245675 L-Threonine + 0.0550478 L-Tryptophan + 0.133541 L-Tyrosine + 0.0968419 Undecaprenyl-diphospho-N-acetylmuramoyl-(N-acetylglucosamine)-L-ala-D-glu-meso-2,6-diaminopimeloyl-D-ala-D-ala + 0.139553 UTP + 0.409798 L-Valine + 0.000330231 Zinc => 52.2462 ADP + 52.2462 H+ + 52.242 Phosphate + 0.749462 Diphosphate